Selenocompound metabolism - Borreliella burgdorferi JD1
KEGG pathway bbj00450
Organism: Borreliella burgdorferi JD1 (Prokaryotes > Bacteria > Spirochaetota > Borreliella)
Genes are placed on KEGG's reference pathway by orthology. The organism may not use every step.
Only part of this genome's gene assignments is listed here.
Class: Metabolism > Metabolism of other amino acids

Reactions
  L-Selenomethionine => Selenomethionyl-tRNA(Met). ATP + L-Selenomethionine + tRNA(Met) <=> AMP + Diphosphate + Selenomethionyl-tRNA(Met) (R04773, EC 6.1.1.10). Catalysed by methionyl-tRNA synthetase: metG (BbuJD1_0587).
  Selenite => Hydrogen selenide. Hydrogen selenide + 3 NADP+ + 3 H2O <=> Selenite + 3 NADPH + 5 H+ (R03596, EC 1.8.1.9). Catalysed by thioredoxin reductase (NADPH): trxB (BbuJD1_0515).
  Methylselenic acid => Methaneselenol. 2 NADPH + 2 H+ + Methylselenic acid <=> 2 NADP+ + 2 H2O + Methaneselenol (R09372, EC 1.8.1.9). Catalysed by thioredoxin reductase (NADPH): trxB.
